A KEGG organism pathway
Organism: Streptococcus thermophilus LMG 18311 (Prokaryotes > Bacteria > Bacilli > Streptococcus)
Genes are placed on KEGG's reference pathway by orthology. The organism may not use every step.

Reaction sequence 1 (genes listed for only part of it):
1. Malonyl-[acyl-carrier protein] => Malonyl-[acp] methyl ester. Reaction R09543. No gene is listed for this step.
2. Malonyl-[acp] methyl ester => 3-Ketoglutaryl-[acp] methyl ester. Malonyl-[acp] methyl ester + Malonyl-[acyl-carrier protein] <=> 3-Ketoglutaryl-[acp] methyl ester + CO2 + Acyl-carrier protein (R10115, EC 2.3.1.179). Catalysed by 3-oxoacyl-[acyl-carrier-protein] synthase II: fabF (stu0388).
3. 3-Ketoglutaryl-[acp] methyl ester => 3-Hydroxyglutaryl-[acp] methyl ester. 3-Ketoglutaryl-[acp] methyl ester + NADPH + H+ <=> 3-Hydroxyglutaryl-[acp] methyl ester + NADP+ (R10116, EC 1.1.1.100). Catalysed by 3-oxoacyl-[acyl-carrier protein] reductase: fabG (stu0387).
4. 3-Hydroxyglutaryl-[acp] methyl ester => Enoylglutaryl-[acp] methyl ester. 3-Hydroxyglutaryl-[acp] methyl ester <=> Enoylglutaryl-[acp] methyl ester + H2O (R10117, EC 4.2.1.59). Catalysed by 3-hydroxyacyl-[acyl-carrier-protein] dehydratase: fabZ (stu0390).
5. Enoylglutaryl-[acp] methyl ester => Glutaryl-[acp] methyl ester. Reaction R10118. No gene is listed for this step.
6. Glutaryl-[acp] methyl ester => 3-Ketopimeloyl-[acp] methyl ester. Glutaryl-[acp] methyl ester + Malonyl-[acyl-carrier protein] <=> 3-Ketopimeloyl-[acp] methyl ester + CO2 + Acyl-carrier protein (R10119, EC 2.3.1.179). Catalysed by 3-oxoacyl-[acyl-carrier-protein] synthase II: fabF.
7. 3-Ketopimeloyl-[acp] methyl ester => 3-Hydroxypimeloyl-[acp] methyl ester. 3-Ketopimeloyl-[acp] methyl ester + NADPH + H+ <=> 3-Hydroxypimeloyl-[acp] methyl ester + NADP+ (R10120, EC 1.1.1.100). Catalysed by 3-oxoacyl-[acyl-carrier protein] reductase: fabG.
8. 3-Hydroxypimeloyl-[acp] methyl ester => Enoylpimeloyl-[acp] methyl ester. 3-Hydroxypimeloyl-[acp] methyl ester <=> Enoylpimeloyl-[acp] methyl ester + H2O (R10121, EC 4.2.1.59). Catalysed by 3-hydroxyacyl-[acyl-carrier-protein] dehydratase: fabZ.
9. Enoylpimeloyl-[acp] methyl ester => Pimeloyl-[acyl-carrier protein] methyl ester. Reaction R10122. No gene is listed for this step.
10. Pimeloyl-[acyl-carrier protein] methyl ester => Pimeloyl-[acyl-carrier protein]. Reaction R09725. No gene is listed for this step.

Further reactions:
  Biotin => Biotinyl-5'-AMP. ATP + Biotin <=> Diphosphate + Biotinyl-5'-AMP (R01074, EC 6.3.4.15). Catalysed by BirA family transcriptional regulator, biotin operon repressor / biotin---[acetyl-CoA-carboxylase] ligase: birA (stu1173).
  Biotinyl-5'-AMP => Holo-[carboxylase]. Biotinyl-5'-AMP + Apo-[carboxylase] <=> AMP + Holo-[carboxylase] (R05145, EC 6.3.4.15). Catalysed by BirA family transcriptional regulator, biotin operon repressor / biotin---[acetyl-CoA-carboxylase] ligase: birA.

Name of this pathway: Biotin metabolism - Streptococcus thermophilus LMG 18311
KEGG pathway stl00780
Class: Metabolism > Metabolism of cofactors and vitamins

Biotin (vitamin H or vitamin B7) is the essential cofactor of biotin-dependent carboxylases, such as pyruvate carboxylase and acetyl-CoA carboxylase. Mammals cannot synthesize biotin, while in bacteria, fungi, and plants it is synthesized from pimelate thioester through different pathways. In E. coli and many organisms, pimelate thioester is derived from malonyl-ACP. The pathway starts with the methylation to malonyl-ACP methyl ester, followed by the fatty acid chain elongation cycle to form pimeloyl-ACP methyl ester, which is then demethylated to form pimeloyl-ACP. Pimeloyl-ACP is converted to biotin through the final four steps in the biotin bicyclic ring assembly, which are conserved among biotin-producing organisms. In B. subtilis, biotin is derived from pimeloyl-ACP formed by oxidative cleavage of long-chain acyl-ACPs. Some bacteria synthesize biotin from pimeloyl-CoA derived from pimelate. Biotin is covalently attached to biotin-dependent carboxylase by biotin protein ligase, also known as holocarboxylase synthase in mammals, to form an active holocarboxylase. After degradation of the biotinylated carboxylase into biocytin, it is further degraded by biotinidase to release free biotin, which is recycled in holocarboxylase synthesis. Biotin is catabolized by beta-oxidation of the valeric acid side chain or oxidation of sulfur in the heterocyclic ring.
